Cholesterol metabolism in Enterococcus faecalis MMH594
Subsystem of AGORA2 Enterococcus faecalis MMH594, a genome-scale metabolic model of Enterococcus faecalis MMH594, version 2.01. It holds 4 reactions and 5 genes.

1. Dimethylallyltranstransferase (DMATT), EC 2.5.1.1
   Dimethylallyl diphosphate + Isopentenyl diphosphate => Geranyl diphosphate + Diphosphate  (cytosol)
   Genes: EFMMH594_RS05330 and unknown genes

2. Geranyltranstransferase (GRTT), EC 2.5.1.10
   Geranyl diphosphate + Isopentenyl diphosphate => Farnesyl diphosphate + Diphosphate  (cytosol)
   Genes: (EFMMH594_RS05330 and unknown genes or EFMMH594_RS05330

3. Farnesyltranstransferase (FRTT), EC 2.5.1.29
   Farnesyl diphosphate + Isopentenyl diphosphate => 2-trans,6-trans,10-trans-geranylgeranyl diphosphate(3-) + Diphosphate  (cytosol)
   Genes: (EFMMH594_RS15890 or EFMMH594_RS01935) or EFMMH594_RS01930

4. Farnesyltranstransferase (Trans, Trans, Cis-Geranylgeranyl Diphosphate-Generating) (FT), EC 2.5.1.-
   Farnesyl diphosphate + Isopentenyl diphosphate => Diphosphate + trans,trans,cis-Geranylgeranyl diphosphate  (cytosol)
   Genes: EFMMH594_RS14380

Genes: EFMMH594_RS05330, EFMMH594_RS15890, EFMMH594_RS01935, EFMMH594_RS01930, EFMMH594_RS14380